One subsystem of Results_151015_negative_control_0.25_iMM904_NADcorrected_1127_FTHFLm_g_m_n_c (tlawrence3/Tasmanian-Devil), a genome-scale metabolic model of Saccharomyces cerevisiae S288C: 6 reactions and 7 genes.
The model file names no subsystems; reactions are grouped by the subsystem or pathway that their identifiers have in BiGG, VMH, KEGG or MetaCyc, so a group may be only a fragment of its pathway.

1. Chitin synthase
   UDP N acetyl D galactosamine → Chitin monomer + UMP  (cytosol)
   Genes: CHS1 [YNL192W] or CHS2 [YBR038W] or CHS3 [YBR023C]

2. UDP N acetylglucosamine diphosphorylase, EC 2.7.7.23
   N Acetyl D glucosamine 1 phosphate + UMP ⇌ UDP N acetyl D galactosamine  (cytosol)
   Genes: QRI1 [YDL103C]

3. Glutamine synthetase, EC 6.3.1.2
   L_Glutamate → L_Glutamine  (cytosol)
   Genes: GLN1 [YPR035W]

4. Glutaminase, EC 1.4.1.13, 1.4.7.1, 3.5.1.2
   L_Glutamine → L_Glutamate  (cytosol)

5. Glutamate Decarboxylase, EC 4.1.1.15
   L_Glutamate → 4_Aminobutanoate + CO2  (cytosol)
   Genes: GAD1 [YMR250W]

6. Glutamate dehydrogenase  NAD, EC 1.4.1.2, 1.4.1.3, 1.4.1.4
   L_Glutamate → 2_Oxoglutarate  (cytosol)
   Genes: GDH2 [YDL215C]

Genes: CHS1, CHS2, CHS3, GLN1, GAD1, GDH2, QRI1

Subsystem: Glutamate metabolism